Porphyrin and chlorophyll metabolism in Pseudomonas putida (strain W619)
Subsystem of Path2Models BMID000000142034, a genome-scale metabolic model of Pseudomonas putida (strain W619). It holds 57 reactions and 72 genes.
The model assigns no subsystems; reactions are grouped by the KEGG pathway of their KEGG reaction, so a group may be only a fragment of its pathway. Arrows are two-way because the pipeline did not curate directions.

1. protoheme IX farnesyltransferase (MNXR55622_i), EC 2.5.1.-
   H2O + heme b + Farnesyl diphosphate <-> diphosphate(3-) + ferroheme o  (intracellular)
   Genes: PputW619_0130 or PputW619_4372 or MetaCyc_GHHJ_130_MONOMER or MetaCyc_GHHJ_4435_MONOMER

2. R07412 (MNXR2936_i)
   ferroheme o <-> heme a  (intracellular)
   Genes: PputW619_0129

3. L-glutamate:tRNA(Glu) ligase (AMP-forming) (MNXR48752_i), EC 6.1.1.17, 6.1.1.24
   ATP + L-glutamate + tRNA(Glu) <-> diphosphate(3-) + AMP + L-glutamyl-tRNA(Glu)  (intracellular)
   Genes: PputW619_1540 or MetaCyc_GHHJ_1568_MONOMER

4. L-glutamate-semialdehyde: NADP+ oxidoreductase(L-glutamyl-tRNA(Glu)-forming) (MNXR48203_i), EC 1.2.1.70
   H(+) + NADPH + L-glutamyl-tRNA(Glu) <-> (S)-4-amino-5-oxopentanoic acid zwitterion + NADP(+) + tRNA(Glu)  (intracellular)
   Genes: PputW619_4457 or MetaCyc_GHHJ_4520_MONOMER

5. (S)-4-Amino-5-oxopentanoate 4,5-aminomutase (MNXR2422_i), EC 5.4.3.8
   5-aminolevulinate <-> (S)-4-amino-5-oxopentanoic acid zwitterion  (intracellular)
   Genes: PputW619_0636 or MetaCyc_GHHJ_638_MONOMER

6. R05812 (MNXR55165_i), EC 1.3.1.54
   H(+) + cobalt-precorrin-6A + NADPH <-> NADP(+) + cobalt-dihydro-precorrin 6  (intracellular)
   Genes: PputW619_4622

7. precorrin-6Y:NADP+ oxidoreductase (MNXR32809_i), EC 1.3.1.54
   H(+) + H(+) + precorrin-6A + NADPH <-> NADP(+) + precorrin-6B  (intracellular)
   Genes: PputW619_4622

8. magnesium-protoporphyrin-IX 13-monomethyl ester,NADPH:oxygen oxidoreductase (hydroxylating) (MNXR51738_i), EC 1.14.13.81
   H2O + NADP(+) + 131-hydroxy-magnesium-protoporphyrin IX 13-monomethyl ester <-> H(+) + dioxygen + NADPH + magnesium-protoporphyrin IX 13-monomethyl ester  (intracellular)

9. S-adenosyl-L-methionine:magnesium-protoporphyrin-IX O-methyltransferase (MNXR51131_i), EC 2.1.1.11
   S-adenosyl-L-homocysteine + magnesium-protoporphyrin IX 13-monomethyl ester <-> S-adenosyl-L-methionine + Mg-protoporphyrin  (intracellular)

10. coproporphyrinogen-III:S-adenosyl-L-methionine oxidoreductase(decarboxylating) (MNXR1273_i), EC 1.3.99.22
   2 CO(2) + 2 5'-deoxyadenosine + protoporphyrinogen(2-) + 2 L-methionine zwitterion <-> 2 S-adenosyl-L-methionine + coproporphyrinogen III(4-)  (intracellular)
   Genes: PputW619_0364 or PputW619_3582 or PputW619_0092 or MetaCyc_GHHJ_365_MONOMER or MetaCyc_GHHJ_3633_MONOMER

11. S-adenosyl-L-methionine:uroporphyrin-III C-methyltransferase (MNXR32574_i), EC 2.1.1.107
   H(+) + 2 S-adenosyl-L-homocysteine + dihydrosirohydrochlorin <-> 2 S-adenosyl-L-methionine + uroporphyrinogen III(8-)  (intracellular)
   Genes: PputW619_0258 or PputW619_1608 or PputW619_3403

12. S-adenosyl-L-methionine:cobalt-factor-II C20-methyltransferase (MNXR59918_i), EC 2.1.1.151
   H(+) + S-adenosyl-L-homocysteine + cobalt-factor III <-> S-adenosyl-L-methionine + cobalt-sirohydrochlorin  (intracellular)
   Genes: PputW619_4617

13. R05809 (MNXR30917_i), EC 2.1.1.131
   S-adenosyl-L-homocysteine + cobalt-precorrin 4 <-> S-adenosyl-L-methionine + cobalt-precorrin 3  (intracellular)
   Genes: PputW619_4616

14. cobalt-precorrin-4 methyltransferase (MNXR30918_i), EC 2.1.1.133
   H(+) + S-adenosyl-L-homocysteine + cobalt-precorrin 5 <-> S-adenosyl-L-methionine + cobalt-precorrin 4  (intracellular)
   Genes: PputW619_2779

15. S-adenosyl-L-methionine:precorrin-4 C20-methyltransferase (MNXR32098_i), EC 2.1.1.130
   H(+) + precorrin-3A(7-) + S-adenosyl-L-homocysteine <-> S-adenosyl-L-methionine + dihydrosirohydrochlorin  (intracellular)
   Genes: PputW619_4617

16. S-adenosyl-L-methionine:precorrin-3B C17-methyltransferase (MNXR4114_i), EC 2.1.1.131
   2 H(+) + precorrin-4(8-) + S-adenosyl-L-homocysteine <-> precorrin-3B(7-) + S-adenosyl-L-methionine  (intracellular)
   Genes: PputW619_4616

17. S-adenosyl-L-methionine:precorrin-4 C11 methyltransferase (MNXR4113_i), EC 2.1.1.133
   H(+) + precorrin-5(8-) + S-adenosyl-L-homocysteine <-> precorrin-4(8-) + S-adenosyl-L-methionine  (intracellular)
   Genes: PputW619_2779 or MetaCyc_GHHJ_2823_MONOMER

18. R05219 (MNXR4564_i), EC 2.1.1.152
   2 H(+) + precorrin-6A + S-adenosyl-L-homocysteine + acetate <-> precorrin-5(8-) + S-adenosyl-L-methionine + H2O  (intracellular)
   Genes: PputW619_2104

19. S-Adenosyl-L-methionine:1-precorrin-6Y C5,15-methyltransferase (C-12-decarboxylating) (MNXR32100_i), EC 2.1.1.132
   2 H(+) + CO(2) + precorrin-8X(7-) + 2 S-adenosyl-L-homocysteine <-> 2 S-adenosyl-L-methionine + precorrin-6B  (intracellular)
   Genes: PputW619_4620 or MetaCyc_GHHJ_4694_MONOMER

20. S-adenosyl-L-methionine:cobalt-precorrin-5B (C1)-methyltransferase (MNXR60511_i), EC 2.1.1.195
   2 H(+) + S-adenosyl-L-homocysteine + cobalt-precorrin-6A <-> S-adenosyl-L-methionine + Cobalt-precorrin 5B  (intracellular)
   Genes: PputW619_4621

21. cobalt-precorrin 5A acylhydrolase (MNXR60510_i), EC 3.7.1.12
   H(+) + acetaldehyde + Cobalt-precorrin 5B <-> 2 H(+) + H2O + cobalt-precorrin 5  (intracellular)
   Genes: PputW619_2778 or PputW619_4616

22. precorrin-3A,NADH:oxygen oxidoreductase (20-hydroxylating) (MNXR8364_i), EC 1.14.13.83
   H(+) + NADH(2-) + precorrin-3A(7-) + dioxygen <-> precorrin-3B(7-) + H2O + NAD(+)  (intracellular)
   Genes: PputW619_4619

23. S-Adenosyl-L-methionine:uroporphyrin-III C-methyltransferase (MNXR32398_i), EC 1.3.1.76, 2.1.1.107
   H(+) + NADH(2-) + sirohydrochlorin <-> NAD(+) + dihydrosirohydrochlorin  (intracellular)
   Genes: PputW619_3403

24. Uroporphyrinogen-III carboxy-lyase (MNXR5288_i), EC 4.1.1.37
   4 H(+) + uroporphyrinogen III(8-) <-> 4 CO(2) + coproporphyrinogen III(4-)  (intracellular)
   Genes: PputW619_0392 or MetaCyc_GHHJ_393_MONOMER

25. Coproporphyrinogen:oxygen oxidoreductase(decarboxylating) (MNXR1272_i), EC 1.3.3.3
   2 H(+) + dioxygen + coproporphyrinogen III(4-) <-> 2 CO(2) + 2 H2O + protoporphyrinogen(2-)  (intracellular)
   Genes: PputW619_0092 or PputW619_0364 or PputW619_3582 or MetaCyc_GHHJ_92_MONOMER

26. Uroporphyrinogen I carboxy-lyase (MNXR5289_i), EC 4.1.1.37
   4 H(+) + uroporphyrinogen I <-> 4 CO(2) + coproporphyrinogen I  (intracellular)
   Genes: PputW619_0392 or MetaCyc_GHHJ_393_MONOMER

27. L-threonine-O-3-phosphate carboxy-lyase (MNXR5061_i), EC 4.1.1.81
   H(+) + O-phosphonato-L-threonine(2-) <-> CO(2) + (R)-1-ammoniopropan-2-yl phosphate(1-)  (intracellular)
   Genes: MetaCyc_GHHJ_1252_MONOMER

28. adenosylcobyric acid:(R)-1-aminopropan-2-yl phosphate ligase (MNXR469_i), EC 6.3.1.10
   H(+) + ADP + adenosylcobinamide phosphate(1-) + phosphate <-> (R)-1-ammoniopropan-2-yl phosphate(1-) + ATP + adenosylcobyrate  (intracellular)
   Genes: PputW619_1234 or PputW619_1235 or MetaCyc_GHHJ_1251_MONOMER

29. R05225 (MNXR36170_i), EC 6.3.5.10
   4 H(+) + 4 ADP + adenosylcobyrate + 4 L-glutamate + 4 phosphate <-> adenosylcob(III)yrinate a,c-diamide + 4 H2O + 4 ATP + 4 L-glutamine zwitterion  (intracellular)
   Genes: PputW619_1236 or MetaCyc_GHHJ_1253_MONOMER

30. ATP:cob(I)yrinic acid-a,c-diamide Cobeta-adenosyltransferase (MNXR55175_i), EC 2.5.1.17
   H(+) + ATP + Cob(I)yrinate a,c diamide <-> adenosylcob(III)yrinate a,c-diamide + triphosphate(4-)  (intracellular)
   Genes: PputW619_0956 or PputW619_1231

31. ATP:cobinamide Cobeta-adenosyltransferase (MNXR1053_i), EC 2.5.1.17
   H(+) + cob(I)inamide + ATP <-> triphosphate(4-) + adenosylcobinamide  (intracellular)
   Genes: PputW619_0956 or PputW619_1231 or MetaCyc_GHHJ_967_MONOMER or MetaCyc_GHHJ_1248_MONOMER

32. R05221 (MNXR495_i), EC 2.7.1.156
   H(+) + ADP + adenosylcobinamide phosphate(1-) <-> ATP + adenosylcobinamide  (intracellular)
   Genes: PputW619_1237

33. R06558 (MNXR60183_i), EC 2.7.1.156
   H(+) + GTP + adenosylcobinamide <-> H(+) + GDP(2-) + adenosylcobinamide phosphate(1-)  (intracellular)
   Genes: PputW619_1237

34. R05222 (MNXR356_i), EC 2.7.7.62
   H(+) + GTP + adenosylcobinamide phosphate(1-) <-> diphosphate(3-) + adenosylcobinamide-GDP  (intracellular)
   Genes: PputW619_1237 or MetaCyc_GHHJ_1254_MONOMER

35. R05223 (MNXR496_i), EC 2.7.8.26
   H(+) + GMP(3-) + adenosylcobalamin <-> adenosylcobinamide-GDP + alpha-ribazole  (intracellular)
   Genes: PputW619_1240 or MetaCyc_GHHJ_1257_MONOMER

36. R04594 (MNXR4671_i), EC 3.1.3.73
   alpha-ribazole + phosphate <-> alpha-ribazole 5'-phosphate(2-) + H2O  (intracellular)
   Genes: PputW619_1239 or MetaCyc_GHHJ_1256_MONOMER

37. Nicotinate-nucleotide:dimethylbenzimidazole phospho-D-ribosyltransferase (MNXR3837_i), EC 2.4.2.21
   H(+) + alpha-ribazole 5'-phosphate(2-) + nicotinate <-> 5,6-dimethylbenzimidazole + nicotinate beta-D-ribonucleotide  (intracellular)
   Genes: PputW619_1238 or MetaCyc_GHHJ_1255_MONOMER

38. adenosylcobyric acid:(R)-1-aminopropan-2-ol ligase (ADP-forming) (MNXR468_i), EC 6.3.1.10
   H(+) + adenosylcobinamide + ADP + phosphate <-> (2R)-2-hydroxypropylammonium + ATP + adenosylcobyrate  (intracellular)
   Genes: PputW619_1234 or PputW619_1235

39. adenosylcobinamide amidohydrolase (MNXR494_i), EC 3.5.1.90
   H2O + adenosylcobinamide <-> (2R)-2-hydroxypropylammonium + adenosylcobyrate  (intracellular)
   Genes: PputW619_1234 or PputW619_1235

40. ATP:cob(I)alamin Co-beta-adenosyltransferase (MNXR39725_i), EC 2.5.1.17
   H(+) + ATP + cob(I)alamin <-> triphosphate(4-) + adenosylcobalamin  (intracellular)
   Genes: MetaCyc_GHHJ_967_MONOMER or MetaCyc_GHHJ_1248_MONOMER

41. R05224 (MNXR36169_i), EC 6.3.5.9
   2 H2O + 2 ATP + 2 L-glutamine zwitterion + hydrogenobyrinate <-> 2 H(+) + 2 ADP + 2 L-glutamate + 2 phosphate + hydrogenobyrinate a,c-diamide  (intracellular)
   Genes: PputW619_1232 or MetaCyc_GHHJ_397_MONOMER or MetaCyc_GHHJ_1249_MONOMER or MetaCyc_GHHJ_1964_MONOMER or MetaCyc_GHHJ_3330_MONOMER or MetaCyc_GHHJ_3712_MONOMER or MetaCyc_GHHJ_3720_MONOMER or MetaCyc_GHHJ_5304_MONOMER

42. cobyrinate:L-glutamine amido-ligase (ADP-forming) (MNXR36227_i), EC 6.3.5.11
   2 H(+) + 2 ADP + 2 L-glutamate + 2 phosphate + cob(II)yrinic acid a,c diamide(4-) <-> cob(II)yrinate(6-) + 2 H2O + 2 ATP + 2 L-glutamine zwitterion  (intracellular)
   Genes: PputW619_1232

43. R05814 (MNXR55166_i), EC 5.4.1.2
   cob(II)yrinate(6-) <-> cobalt-precorrin-8X  (intracellular)
   Genes: PputW619_4618

44. hydrogenobyrinic-acid-a,c-diamide:cobalt cobalt-ligase (ADP-forming) (MNXR55153_i), EC 6.6.1.2
   H2O + ATP + Co(2+) + hydrogenobyrinate a,c-diamide <-> 3 H(+) + ADP + phosphate + cob(II)yrinic acid a,c diamide(4-)  (intracellular)
   Genes: PputW619_2773 or MetaCyc_GHHJ_2817_MONOMER

45. protoporphyrinogen-IX:oxygen oxidoreductase (MNXR56673_i), EC 1.3.3.4
   3 hydrogen peroxide + Protoporphyrin <-> protoporphyrinogen(2-) + 3 dioxygen  (intracellular)

46. magnesium-protoporphyrin-IX 13-monomethyl ester,NADPH:oxygen oxidoreductase (hydroxylating) (MNXR37660_i), EC 1.14.13.81
   2 H2O + NADP(+) + 131-oxo-magnesium-protoporphyrin IX 13-monomethyl ester <-> H(+) + dioxygen + NADPH + 131-hydroxy-magnesium-protoporphyrin IX 13-monomethyl ester  (intracellular)

47. magnesium-protoporphyrin-IX 13-monomethyl ester,NADPH:oxygen oxidoreductase (hydroxylating) (MNXR37661_i), EC 1.14.13.81
   2 H2O + NADP(+) + divinyl protochlorophyllide a <-> H(+) + dioxygen + NADPH + 131-oxo-magnesium-protoporphyrin IX 13-monomethyl ester  (intracellular)

48. Hydroxymethylbilane hydro-lyase(cyclizing) (MNXR5287_i), EC 4.2.1.75
   H2O + uroporphyrinogen III(8-) <-> preuroporphyrinogen(8-)  (intracellular)
   Genes: PputW619_0257

49. porphobilinogen:(4-[2-carboxyethyl]-3-[carboxymethyl]pyrrol-2-yl)methyltransferase (hydrolysing) (MNXR2980_i), EC 2.5.1.61, 4.2.1.24, 4.3.1.8
   H2O + 4 porphobilinogen(1-) <-> 4 NH4(+) + preuroporphyrinogen(8-)  (intracellular)
   Genes: PputW619_0256

50. Magnesium-protoporphyrin IX chelatase (MNXR55730_i), EC 6.6.1.1
   H2O + ATP + Mg(2+) + Protoporphyrin <-> 3 H(+) + ADP + phosphate + Mg-protoporphyrin  (intracellular)
   Genes: PputW619_2772 or MetaCyc_GHHJ_235_MONOMER or MetaCyc_GHHJ_2816_MONOMER

51. Chlorophyllide-a:NADP+ 7,8-oxidoreductase (MNXR38018_i), EC 1.3.1.33
   H(+) + NADPH + monovinyl protochlorophyllide a <-> NADP(+) + chlorophyllide a  (intracellular)

52. ATP-dependent ferredoxin:protochlorophyllide-a 7,8-oxidoreductase (MNXR60060_i), EC 1.3.7.7
   reduced ferredoxin + 2 ATP + chlorophyllide a <-> oxidized ferredoxin + 2 ADP + 2 phosphate + monovinyl protochlorophyllide a  (intracellular)

53. chlorophyllide-a:NADP+ oxidoreductase (MNXR38021_i), EC 1.3.1.33, 1.3.1.75
   H(+) + NADPH + divinyl protochlorophyllide a <-> NADP(+) + monovinyl protochlorophyllide a  (intracellular)

54. protoheme ferro-lyase (protoporphyrin-forming) (MNXR55401_i), EC 4.99.1.1
   2 H(+) + heme b <-> Fe(2+) + Protoporphyrin  (intracellular)
   Genes: PputW619_4445 or MetaCyc_GHHJ_4508_MONOMER

55. S-Adenosyl-L-methionine:uroporphyrin-III C-methyltransferase (MNXR55914_i), EC 4.99.1.4
   H(+) + 2 H(+) + siroheme <-> Fe(2+) + sirohydrochlorin  (intracellular)
   Genes: PputW619_3403

56. 5-aminolevulinate hydro-lyase (adding 5-aminolevulinate and cyclizing; porphobilinogen-forming) (MNXR4380_i), EC 4.2.1.24
   H(+) + 2 H2O + porphobilinogen(1-) <-> 2 5-aminolevulinate  (intracellular)
   Genes: PputW619_2111 or MetaCyc_GHHJ_2157_MONOMER

57. Precorrin 8X 11,12-methylmutase (MNXR32101_i), EC 5.4.1.2
   H(+) + precorrin-8X(7-) <-> hydrogenobyrinate  (intracellular)
   Genes: PputW619_4618 or MetaCyc_GHHJ_4692_MONOMER

Genes: PputW619_0364, PputW619_3582, PputW619_0092, MetaCyc_GHHJ_365_MONOMER, MetaCyc_GHHJ_3633_MONOMER, MetaCyc_GHHJ_92_MONOMER, PputW619_0130, PputW619_4372, MetaCyc_GHHJ_130_MONOMER, MetaCyc_GHHJ_4435_MONOMER, PputW619_4445, MetaCyc_GHHJ_4508_MONOMER, PputW619_2772, MetaCyc_GHHJ_235_MONOMER, MetaCyc_GHHJ_2816_MONOMER, PputW619_0392, MetaCyc_GHHJ_393_MONOMER, PputW619_0257, PputW619_0258, PputW619_1608, PputW619_3403, PputW619_0256, PputW619_2111, MetaCyc_GHHJ_2157_MONOMER, PputW619_0636, MetaCyc_GHHJ_638_MONOMER, PputW619_4457, MetaCyc_GHHJ_4520_MONOMER, PputW619_1540, MetaCyc_GHHJ_1568_MONOMER, PputW619_4617, PputW619_4616, PputW619_2779, PputW619_4622, PputW619_4619, MetaCyc_GHHJ_2823_MONOMER, PputW619_2104, PputW619_4618, MetaCyc_GHHJ_4692_MONOMER, PputW619_1232, MetaCyc_GHHJ_397_MONOMER, MetaCyc_GHHJ_1249_MONOMER, MetaCyc_GHHJ_1964_MONOMER, MetaCyc_GHHJ_3330_MONOMER, MetaCyc_GHHJ_3712_MONOMER, MetaCyc_GHHJ_3720_MONOMER, MetaCyc_GHHJ_5304_MONOMER, PputW619_2773, MetaCyc_GHHJ_2817_MONOMER, PputW619_0956, PputW619_1231, PputW619_1236, MetaCyc_GHHJ_1253_MONOMER, MetaCyc_GHHJ_967_MONOMER, MetaCyc_GHHJ_1248_MONOMER, PputW619_1237, MetaCyc_GHHJ_1254_MONOMER, PputW619_1240, MetaCyc_GHHJ_1257_MONOMER, PputW619_1239, MetaCyc_GHHJ_1256_MONOMER, PputW619_1238, MetaCyc_GHHJ_1255_MONOMER, PputW619_0129, PputW619_1234, PputW619_1235, MetaCyc_GHHJ_1251_MONOMER, PputW619_4620, MetaCyc_GHHJ_4694_MONOMER, PputW619_2778, PputW619_4621, MetaCyc_GHHJ_1252_MONOMER